workspaceWorkingMsiModel25Aug (franciscozorrilla/Chalmers-iGEM2018): Glycolysis / Gluconeogenesis
Organism: an organism or community that the file does not name
10 reactions.
The model file names no subsystems; reactions are grouped by the subsystem or pathway that their identifiers have in BiGG, VMH, KEGG or MetaCyc, so a group may be only a fragment of its pathway.

1. fructose bisphosphate aldolase (r131)
   D-Fructose 1,6-bisphosphate <=> Dihydroxyacetone phosphate + Glyceraldehyde 3-phosphate  (system)

2. triose phosphate isomerase (r396)
   Dihydroxyacetone phosphate <=> Glyceraldehyde 3-phosphate  (system)

3. glyceraldehyde 3 phosphate dehydrogenase (r148)
   3-Phospho-D-glyceroyl phosphate + NADH <=> Glyceraldehyde 3-phosphate + NAD+ + Phosphate  (system)

4. glyceraldehyde 3 phosphate dehydrogenase NAD P phosphorylating (r149)
   3-Phospho-D-glyceroyl phosphate + NADPH <=> Glyceraldehyde 3-phosphate + NADP+ + Phosphate  (system)

5. phosphoglycerate_kinase (r279)
   3-Phospho-D-glycerate + ATP <=> 3-Phospho-D-glyceroyl phosphate + ADP  (system)

6. alpha-D-glucose 1,6-phosphomutase (r418), EC 5.4.2.2
   D-Glucose 1-phosphate <=> D-Glucose 6-phosphate  (system)

7. 2-Phospho-D-glycerate 2,3-phosphomutase (r421), EC 5.4.2.1
   3-Phospho-D-glycerate <=> D-Glycerate 2-phosphate  (system)

8. enolase (r124)
   D-Glycerate 2-phosphate <=> H2O + Phosphoenolpyruvate  (system)

9. pyruvate kinase (r295a)
   ADP + Phosphoenolpyruvate <=> ATP + Pyruvate  (system)

10. Acetate:CoA ligase (AMP-forming) (r422), EC 6.2.1.1
   Acetate + ATP + CoA <=> Acetyl-CoA + AMP + Diphosphate  (system)